peptidoglycan maturation (meso-diaminopimelate containing) in an organism or community that the file does not name
Subsystem of bin_006 (David-Lee86/min-com-choc), a genome-scale metabolic model of an organism or community that the file does not name. It holds 12 reactions and 29 genes.

- a nascent peptidoglycan with (L-alanyl-γ-D-glutamyl-meso-2,6-diaminopimeloyl-D-alanine) tetrapeptide + H2O → a nascent peptidoglycan with (L-alanyl-γ-D-glutamyl-meso-2,6-diaminopimelate) tripeptide + D-alanine in the cytosol. RXN-16664, encoded by (bin_006_contig16_113163_113639_-) or (bin_006_contig16_60481_60681_-) or (bin_006_contig16_154558_155073_+) or (bin_006_contig16_155133_155498_+) or (bin_006_contig9_299432_299737_+) or (bin_006_contig16_112619_113155_-).
- a nascent peptidoglycan with (L-alanyl-γ-D-glutamyl-meso-2,6-diaminopimelate) tripeptide → a mature peptidoglycan with (L-alanyl-γ-D-glutamyl-meso-2,6-diaminopimelate) tripeptide + di-trans,octa-cis-undecaprenyl diphosphate + H+ in the cytosol. RXN-16688, no gene assigned.
- a nascent peptidoglycan with (L-alanyl-γ-D-glutamyl-meso-2,6-diaminopimeloyl-D-alanine) tetrapeptide + a peptidoglycan internal segment with (L-alanyl-γ-D-glutamyl-meso-2,6-diaminopimeloyl-D-alanine) tetrapeptide → a nascent peptidoglycan with L,D cross links (meso-diaminopimelate containing) + D-alanine in the cytosol. RXN-16660, no gene assigned.
- a nascent peptidoglycan with L,D cross links (meso-diaminopimelate containing) → a mature peptidoglycan with L,D cross-links (meso-diaminopimelate containing) + di-trans,octa-cis-undecaprenyl diphosphate + H+ in the cytosol. RXN-16690, no gene assigned.
- a nascent peptidoglycan with (L-alanyl-γ-D-glutamyl-meso-2,6-diaminopimeloyl-D-alanine) tetrapeptide + glycine → a nascent peptidoglycan with (L-alanyl-γ-D-glutamyl-meso-2,6-diaminopimeloyl-glycine) tetrapeptide + D-alanine in the cytosol. RXN-16665, no gene assigned.
- a nascent peptidoglycan with (L-alanyl-γ-D-glutamyl-meso-2,6-diaminopimeloyl-glycine) tetrapeptide → a mature peptidoglycan with (L-alanyl-γ-D-glutamyl-meso-2,6-diaminopimeloyl-glycine) tetrapeptide + H+ + di-trans,octa-cis-undecaprenyl diphosphate in the cytosol. RXN-16691, no gene assigned.
- a nascent peptidoglycan with (L-alanyl-γ-D-glutamyl-meso-2,6-diaminopimeloyl-D-alanyl-D-alanine) pentapeptide → a mature peptidoglycan with (L-alanyl-γ-D-glutamyl-meso-2,6-diaminopimeloyl-D-alanyl-D-alanine) pentapeptide + di-trans,octa-cis-undecaprenyl diphosphate + H+ in the cytosol. RXN-16685, no gene assigned.
- a nascent peptidoglycan with D,D cross-links (meso-diaminopimelate containing) → a mature peptidoglycan with D,D cross-links (meso-diaminopimelate containing) + di-trans,octa-cis-undecaprenyl diphosphate + H+ in the cytosol. RXN-16689, no gene assigned.
- a nascent peptidoglycan with (L-alanyl-γ-D-glutamyl-meso-2,6-diaminopimeloyl-D-alanine) tetrapeptide → a mature peptidoglycan (with L-alanyl-γ-D-glutamyl-meso-2,6-diaminopimeloyl-D-alanine tetrapeptide) + di-trans,octa-cis-undecaprenyl diphosphate + H+ in the cytosol. RXN-16687, no gene assigned.
- a nascent peptidoglycan with (L-alanyl-γ-D-glutamyl-meso-2,6-diaminopimeloyl-D-alanyl-D-alanine) pentapeptide + β-D-GlcNAc-(1→4)-Mur2Ac(oyl-L-Ala-γ-D-Glu-DAP-D-Ala-D-Ala)-PP-Und → a nascent peptidoglycan with (L-alanyl-γ-D-glutamyl-meso-2,6-diaminopimeloyl-D-alanyl-D-alanine) pentapeptide + di-trans,octa-cis-undecaprenyl diphosphate in the cytosol. RXN-16650, encoded by (bin_006_contig59_172251_174329_-) or (bin_006_contig64_375102_375839_+) or (bin_006_contig59_171747_171899_-) or (bin_006_contig64_375881_376558_+) or (bin_006_contig64_315518_317284_+) or (bin_006_contig64_376462_377508_+) or (bin_006_contig63_72875_73537_+).
- a nascent peptidoglycan with (L-alanyl-γ-D-glutamyl-meso-2,6-diaminopimeloyl-D-alanyl-D-alanine) pentapeptide + H2O → a nascent peptidoglycan with (L-alanyl-γ-D-glutamyl-meso-2,6-diaminopimeloyl-D-alanine) tetrapeptide + D-alanine in the cytosol. RXN-16649, encoded by (bin_006_contig59_172251_174329_-) or (bin_006_contig26_2388_2657_+) or (bin_006_contig64_375102_375839_+) or (bin_006_contig49_61984_62865_+) or (bin_006_contig64_315518_317284_+) or (bin_006_contig33_271815_273014_+) or (bin_006_contig26_2266_2394_+) or (bin_006_contig63_107611_109020_-) or (bin_006_contig59_171747_171899_-) or (bin_006_contig33_142887_143990_-) or (bin_006_contig33_146487_148148_-) or (bin_006_contig26_1284_1943_+) or (bin_006_contig49_62931_63926_+) or (bin_006_contig64_376462_377508_+) or (bin_006_contig9_216483_217013_-) or (bin_006_contig52_59657_60661_+) or (bin_006_contig26_2705_3049_+) or (bin_006_contig44_24758_25768_+) or (bin_006_contig26_1993_2211_+) or (bin_006_contig64_375881_376558_+) or (bin_006_contig44_24036_24731_+) or (bin_006_contig9_215770_216483_-).
- a peptidoglycan internal segment with (L-alanyl-γ-D-glutamyl-meso-2,6-diaminopimeloyl-D-alanine) tetrapeptide + a nascent peptidoglycan with (L-alanyl-γ-D-glutamyl-meso-2,6-diaminopimeloyl-D-alanyl-D-alanine) pentapeptide → a nascent peptidoglycan with D,D cross-links (meso-diaminopimelate containing) + D-alanine in the cytosol. peptidoglycan transpeptidase (Gram-negative bacteria), encoded by (bin_006_contig59_172251_174329_-) or (bin_006_contig26_2388_2657_+) or (bin_006_contig64_375102_375839_+) or (bin_006_contig49_61984_62865_+) or (bin_006_contig64_315518_317284_+) or (bin_006_contig33_271815_273014_+) or (bin_006_contig26_2266_2394_+) or (bin_006_contig63_107611_109020_-) or (bin_006_contig59_171747_171899_-) or (bin_006_contig33_142887_143990_-) or (bin_006_contig33_146487_148148_-) or (bin_006_contig26_1284_1943_+) or (bin_006_contig49_62931_63926_+) or (bin_006_contig64_376462_377508_+) or (bin_006_contig9_216483_217013_-) or (bin_006_contig52_59657_60661_+) or (bin_006_contig26_2705_3049_+) or (bin_006_contig44_24758_25768_+) or (bin_006_contig26_1993_2211_+) or (bin_006_contig64_375881_376558_+) or (bin_006_contig44_24036_24731_+) or (bin_006_contig9_215770_216483_-).